Biosynthesis of cofactors - Crocosphaera watsonii (part 2 of 2)
KEGG pathway cwa01240
Organism: Crocosphaera watsonii (Prokaryotes > Bacteria > Cyanobacteriota > Crocosphaera)
Genes are placed on KEGG's reference pathway by orthology. The organism may not use every step.

[Phylloquinone biosynthesis, chorismate (+ phytyl-PP) => phylloquinol (module M00932, partly present)]
6) 2-Succinylbenzoyl-CoA => 1,4-Dihydroxy-2-naphthoyl-CoA. 2-Succinylbenzoyl-CoA <=> 1,4-Dihydroxy-2-naphthoyl-CoA + H2O (R07263, EC 4.1.3.36). Catalysed by naphthoate synthase: CwatDRAFT_4964.
7) 1,4-Dihydroxy-2-naphthoyl-CoA => 1,4-Dihydroxy-2-naphthoate. 1,4-Dihydroxy-2-naphthoyl-CoA + H2O <=> 1,4-Dihydroxy-2-naphthoate + CoA (R07262, EC 3.1.2.28). Catalysed by 1,4-dihydroxy-2-naphthoyl-CoA hydrolase: CwatDRAFT_1216.
8) 1,4-Dihydroxy-2-naphthoate => 2-Carboxy-1,4-naphthoquinone. Reaction R12254. No gene is listed for this step.
9) 2-Carboxy-1,4-naphthoquinone + Phytyl diphosphate => 2-Phytyl-1,4-naphthoquinone. Phytyl diphosphate + 2-Carboxy-1,4-naphthoquinone <=> 2-Phytyl-1,4-naphthoquinone + Diphosphate + CO2 (R12255, EC 2.5.1.130). Catalysed by 2-carboxy-1,4-naphthoquinone phytyltransferase: CwatDRAFT_4882.
10) 2-Phytyl-1,4-naphthoquinone => Demethylphylloquinol. 2-Phytyl-1,4-naphthoquinone + NADPH + H+ <=> Demethylphylloquinol + NADP+ (R11061, EC 1.6.5.12). Catalysed by demethylphylloquinone reductase: CwatDRAFT_6161.
11) Demethylphylloquinol => Phylloquinol. Demethylphylloquinol + S-Adenosyl-L-methionine <=> Phylloquinol + S-Adenosyl-L-homocysteine (R04994, EC 2.1.1.329). Catalysed by demethylphylloquinol methyltransferase: CwatDRAFT_4679.

[Cobalamin biosynthesis, aerobic, uroporphyrinogen III => precorrin 2 => cobyrinate a,c-diamide (module M00925, partly present)]
1) Uroporphyrinogen III => Precorrin 2. Reaction R03194 (CwatDRAFT_5933), as in step 1 of module M00924.
2) Precorrin 2 => Precorrin 3A. S-Adenosyl-L-methionine + Precorrin 2 <=> S-Adenosyl-L-homocysteine + Precorrin 3A + H+ (R03948, EC 2.1.1.130). Catalysed by precorrin-2/cobalt-factor-2 C20-methyltransferase: CwatDRAFT_6590.
3) Precorrin 3A => Precorrin 3B. Reaction R05217. No gene is listed for this step.
4) Precorrin 3B => Precorrin 4. S-Adenosyl-L-methionine + Precorrin 3B <=> S-Adenosyl-L-homocysteine + Precorrin 4 (R05180, EC 2.1.1.131). Catalysed by cobalt-precorrin 5A hydrolase / cobalt-factor III methyltransferase / precorrin-3B C17-methyltransferase: CwatDRAFT_2665.
5) Precorrin 4 => Precorrin 5. S-Adenosyl-L-methionine + Precorrin 4 <=> S-Adenosyl-L-homocysteine + Precorrin 5 (R05181, EC 2.1.1.133). Catalysed by precorrin-4/cobalt-precorrin-4 C11-methyltransferase: CwatDRAFT_3183.
6) Precorrin 5 => Precorrin 6X. Reaction R05219. No gene is listed for this step.
7) Precorrin 6X => Precorrin 6Y. Precorrin 6Y + NADP+ <=> Precorrin 6X + NADPH + H+ (R05150, EC 1.3.1.54). Catalysed by precorrin-6A/cobalt-precorrin-6A reductase: CwatDRAFT_6197.
8) Precorrin 6Y => Precorrin 8X. 2 S-Adenosyl-L-methionine + Precorrin 6Y <=> 2 S-Adenosyl-L-homocysteine + Precorrin 8X + CO2 (R05149, EC 2.1.1.132). Catalysed by precorrin-6B C5,15-methyltransferase / cobalt-precorrin-6B C5,C15-methyltransferase: CwatDRAFT_1729.
9) Precorrin 8X <=> Hydrogenobyrinate (R05177, EC 5.4.99.61). Catalysed by precorrin-8X/cobalt-precorrin-8 methylmutase: CwatDRAFT_1001, CwatDRAFT_1728.
10) Hydrogenobyrinate => Hydrogenobyrinate a,c diamide. Hydrogenobyrinate + 2 L-Glutamine + 2 ATP + 2 H2O <=> Hydrogenobyrinate a,c diamide + 2 Orthophosphate + 2 L-Glutamate + 2 ADP (R05224, EC 6.3.5.9). Catalysed by cobyrinic acid a,c-diamide synthase: CwatDRAFT_0122.
11) Hydrogenobyrinate a,c diamide => Cob(II)yrinate a,c diamide. Hydrogenobyrinate a,c diamide + Cobalt ion + ATP + H2O <=> Cob(II)yrinate a,c diamide + Orthophosphate + ADP + H+ (R05227, EC 6.6.1.2). Catalysed by cobaltochelatase CobN: CwatDRAFT_6634.

[Riboflavin biosynthesis, plants and bacteria, GTP => riboflavin/FMN/FAD (module M00125, partly present)]
1) GTP => 2,5-Diamino-6-(5-phospho-D-ribosylamino)pyrimidin-4(3H)-one. GTP + 4 H2O <=> Formate + 2,5-Diamino-6-(5-phospho-D-ribosylamino)pyrimidin-4(3H)-one + 2 Orthophosphate (R00425, EC 3.5.4.25). Catalysed by 3,4-dihydroxy 2-butanone 4-phosphate synthase / GTP cyclohydrolase II: CwatDRAFT_4172.
2) 2,5-Diamino-6-(5-phospho-D-ribosylamino)pyrimidin-4(3H)-one => 5-Amino-6-(5'-phosphoribosylamino)uracil. 2,5-Diamino-6-(5-phospho-D-ribosylamino)pyrimidin-4(3H)-one + H2O <=> 5-Amino-6-(5'-phosphoribosylamino)uracil + Ammonia (R03459, EC 3.5.4.26). Catalysed by diaminohydroxyphosphoribosylaminopyrimidine deaminase / 5-amino-6-(5-phosphoribosylamino)uracil reductase: CwatDRAFT_1372.
3) 5-Amino-6-(5'-phosphoribosylamino)uracil => 5-Amino-6-(5'-phospho-D-ribitylamino)uracil. 5-Amino-6-(5'-phospho-D-ribitylamino)uracil + NADP+ <=> 5-Amino-6-(5'-phosphoribosylamino)uracil + NADPH + H+ (R03458, EC 1.1.1.193). Catalysed by diaminohydroxyphosphoribosylaminopyrimidine deaminase / 5-amino-6-(5-phosphoribosylamino)uracil reductase: CwatDRAFT_1372.
4) 5-Amino-6-(5'-phospho-D-ribitylamino)uracil => 5-Amino-6-(1-D-ribitylamino)uracil. Reaction R07280. No gene is listed for this step.
5) New starting compound: D-Ribulose 5-phosphate => L-3,4-Dihydroxybutan-2-one 4-phosphate. D-Ribulose 5-phosphate <=> L-3,4-Dihydroxybutan-2-one 4-phosphate + Formate (R07281, EC 4.1.99.12). Catalysed by 3,4-dihydroxy 2-butanone 4-phosphate synthase / GTP cyclohydrolase II: CwatDRAFT_4172.
6) 5-Amino-6-(1-D-ribitylamino)uracil + L-3,4-Dihydroxybutan-2-one 4-phosphate => 6,7-Dimethyl-8-(D-ribityl)lumazine. 5-Amino-6-(1-D-ribitylamino)uracil + L-3,4-Dihydroxybutan-2-one 4-phosphate <=> 6,7-Dimethyl-8-(D-ribityl)lumazine + 2 H2O + Orthophosphate (R04457, EC 2.5.1.78). Catalysed by 6,7-dimethyl-8-ribityllumazine synthase: CwatDRAFT_3807.
7) 6,7-Dimethyl-8-(D-ribityl)lumazine => Riboflavin. 2 6,7-Dimethyl-8-(D-ribityl)lumazine <=> Riboflavin + 5-Amino-6-(1-D-ribitylamino)uracil (R00066, EC 2.5.1.9). Catalysed by riboflavin synthase: CwatDRAFT_2643.
8) Riboflavin => FMN. ATP + Riboflavin <=> ADP + FMN (R00549, EC 2.7.1.26). Catalysed by riboflavin kinase / FMN adenylyltransferase: CwatDRAFT_6378.
9) FMN => FAD. ATP + FMN <=> Diphosphate + FAD (R00161, EC 2.7.7.2). Catalysed by riboflavin kinase / FMN adenylyltransferase: CwatDRAFT_6378.

[De novo pyrimidine biosynthesis, glutamine (+ PRPP) => UMP (module M00051, partly present)]
1) L-Glutamine => Carbamoyl phosphate. 2 ATP + L-Glutamine + HCO3- + H2O <=> 2 ADP + Orthophosphate + L-Glutamate + Carbamoyl phosphate (R00575, EC 6.3.5.5). Catalysed by carbamoyl-phosphate synthase large subunit: CwatDRAFT_5742; carbamoyl-phosphate synthase small subunit: CwatDRAFT_5089.
2) Carbamoyl phosphate => N-Carbamoyl-L-aspartate. Carbamoyl phosphate + L-Aspartate <=> Orthophosphate + N-Carbamoyl-L-aspartate (R01397, EC 2.1.3.2). Catalysed by aspartate carbamoyltransferase catalytic subunit: CwatDRAFT_6596.
3) N-Carbamoyl-L-aspartate => (S)-Dihydroorotate. (S)-Dihydroorotate + H2O <=> N-Carbamoyl-L-aspartate (R01993, EC 3.5.2.3). Catalysed by dihydroorotase: CwatDRAFT_3134, CwatDRAFT_3286.
4) (S)-Dihydroorotate => Orotate. (S)-Dihydroorotate + Fumarate <=> Orotate + Succinate (R01867, EC 1.3.98.1). Catalysed by dihydroorotate dehydrogenase (fumarate): CwatDRAFT_4407. Alternatively: (S)-Dihydroorotate + Quinone <=> Orotate + Hydroquinone (R01868, EC 1.3.5.2). Catalysed by dihydroorotate dehydrogenase: CwatDRAFT_4298.
5) Orotate + 5-Phospho-alpha-D-ribose 1-diphosphate => Orotidine 5'-phosphate. Orotidine 5'-phosphate + Diphosphate <=> Orotate + 5-Phospho-alpha-D-ribose 1-diphosphate (R01870, EC 2.4.2.10). Catalysed by orotate phosphoribosyltransferase: CwatDRAFT_4370; uridine monophosphate synthetase: CwatDRAFT_2255.
6) Orotidine 5'-phosphate => UMP. Orotidine 5'-phosphate <=> UMP + CO2 (R00965, EC 4.1.1.23). Catalysed by orotidine-5'-phosphate decarboxylase: CwatDRAFT_3688; uridine monophosphate synthetase: CwatDRAFT_2255.

[Thiamine biosynthesis, prokaryotes, AIR (+ DXP/tyrosine) => TMP/TPP (module M00127, partly present)]
1) Sulfur-carrier protein => Adenylyl-[sulfur-carrier protein]. Reaction R07459. No gene is listed for this step.
2) Adenylyl-[sulfur-carrier protein] => Thiocarboxy-[sulfur-carrier protein]. Reaction R07461. No gene is listed for this step.
3) New starting compound: L-Tyrosine => Iminoglycine. Reaction R10246. No gene is listed for this step.
4) 1-Deoxy-D-xylulose 5-phosphate + Iminoglycine + Thiocarboxy-[sulfur-carrier protein] => 2-[(2R,5Z)-2-Carboxy-4-methylthiazol-5(2H)-ylidene]ethyl phosphate. 1-Deoxy-D-xylulose 5-phosphate + Iminoglycine + Thiocarboxy-[sulfur-carrier protein] <=> 2-[(2R,5Z)-2-Carboxy-4-methylthiazol-5(2H)-ylidene]ethyl phosphate + Sulfur-carrier protein + 2 H2O (R10247, EC 2.8.1.10). Catalysed by thiazole synthase: CwatDRAFT_6674.
5) 2-[(2R,5Z)-2-Carboxy-4-methylthiazol-5(2H)-ylidene]ethyl phosphate => 2-(2-Carboxy-4-methylthiazol-5-yl)ethyl phosphate. Reaction R09977. No gene is listed for this step.
6) New starting compound: Aminoimidazole ribotide => 4-Amino-2-methyl-5-(phosphooxymethyl)pyrimidine. Aminoimidazole ribotide + S-Adenosyl-L-methionine <=> 4-Amino-2-methyl-5-(phosphooxymethyl)pyrimidine + 5'-Deoxyadenosine + L-Methionine + Formate + CO (R03472, EC 4.1.99.17). Catalysed by phosphomethylpyrimidine synthase: CwatDRAFT_5939.
7) 4-Amino-2-methyl-5-(phosphooxymethyl)pyrimidine => 4-Amino-5-hydroxymethyl-2-methylpyrimidine diphosphate. ATP + 4-Amino-2-methyl-5-(phosphooxymethyl)pyrimidine <=> ADP + 4-Amino-5-hydroxymethyl-2-methylpyrimidine diphosphate (R04509, EC 2.7.4.7). Catalysed by hydroxymethylpyrimidine/phosphomethylpyrimidine kinase: CwatDRAFT_0596.
8) 4-Amino-5-hydroxymethyl-2-methylpyrimidine diphosphate + 2-(2-Carboxy-4-methylthiazol-5-yl)ethyl phosphate => Thiamin monophosphate. 4-Amino-5-hydroxymethyl-2-methylpyrimidine diphosphate + 2-(2-Carboxy-4-methylthiazol-5-yl)ethyl phosphate <=> Thiamin monophosphate + Diphosphate + CO2 (R10712, EC 2.5.1.3). Catalysed by thiamine-phosphate pyrophosphorylase: CwatDRAFT_3783.
9) Thiamin monophosphate => Thiamin diphosphate. ATP + Thiamin monophosphate <=> ADP + Thiamin diphosphate (R00617, EC 2.7.4.16). Catalysed by thiamine-monophosphate kinase: CwatDRAFT_1112.

[Pyrimidine ribonucleotide biosynthesis, UMP => UDP/UTP,CDP/CTP (module M00052, partly present)]
1) UMP <=> UDP. Reaction R00158. No gene is listed for this step.
2) UDP <=> UTP. ATP + UDP <=> ADP + UTP (R00156, EC 2.7.4.6). Catalysed by nucleoside-diphosphate kinase: CwatDRAFT_6188.
3) UTP => CTP. ATP + UTP + Ammonia <=> ADP + Orthophosphate + CTP (R00571, EC 6.3.4.2). Catalysed by CTP synthase: CwatDRAFT_0174. Alternatively: ATP + UTP + L-Glutamine + H2O <=> ADP + Orthophosphate + CTP + L-Glutamate (R00573, EC 6.3.4.2). Catalysed by CTP synthase: CwatDRAFT_0174.
4) CTP <=> CDP. ATP + CDP <=> ADP + CTP (R00570, EC 2.7.4.6). Catalysed by nucleoside-diphosphate kinase: CwatDRAFT_6188.

[C1-unit interconversion, prokaryotes (module M00140, partly present)]
1) Tetrahydrofolate => 5,10-Methylenetetrahydrofolate. 5,10-Methylenetetrahydrofolate + Glycine + H2O <=> Tetrahydrofolate + L-Serine (R00945, EC 2.1.2.1). Catalysed by glycine hydroxymethyltransferase: CwatDRAFT_5077.
2) 5,10-Methylenetetrahydrofolate <=> 5,10-Methenyltetrahydrofolate. 5,10-Methylenetetrahydrofolate + NADP+ <=> 5,10-Methenyltetrahydrofolate + NADPH (R01220, EC 1.5.1.5). Catalysed by methylenetetrahydrofolate dehydrogenase (NADP+) / methenyltetrahydrofolate cyclohydrolase: CwatDRAFT_5626.
3) 5,10-Methenyltetrahydrofolate <=> 10-Formyltetrahydrofolate. 5,10-Methenyltetrahydrofolate + H2O <=> 10-Formyltetrahydrofolate + H+ (R01655, EC 3.5.4.9). Catalysed by methylenetetrahydrofolate dehydrogenase (NADP+) / methenyltetrahydrofolate cyclohydrolase: CwatDRAFT_5626.
4) 10-Formyltetrahydrofolate => Tetrahydrofolate. Reaction R00943. No gene is listed for this step.

[Pantothenate biosynthesis, valine/L-aspartate => pantothenate (module M00119, partly present)]
1) L-Valine <=> 3-Methyl-2-oxobutanoic acid. L-Valine + 2-Oxoglutarate <=> 3-Methyl-2-oxobutanoic acid + L-Glutamate (R01214, EC 2.6.1.42). Catalysed by branched-chain amino acid aminotransferase: CwatDRAFT_5270.
2) 3-Methyl-2-oxobutanoic acid => 2-Dehydropantoate. 5,10-Methylenetetrahydrofolate + 3-Methyl-2-oxobutanoic acid + H2O <=> Tetrahydrofolate + 2-Dehydropantoate (R01226, EC 2.1.2.11). Catalysed by 3-methyl-2-oxobutanoate hydroxymethyltransferase: CwatDRAFT_2924.
3) 2-Dehydropantoate => (R)-Pantoate. Reaction R02472. No gene is listed for this step.
4) New starting compound: L-Aspartate => beta-Alanine. Reaction R00489. No gene is listed for this step.
5) (R)-Pantoate + beta-Alanine => Pantothenate. ATP + (R)-Pantoate + beta-Alanine <=> AMP + Diphosphate + Pantothenate (R02473, EC 6.3.2.1). Catalysed by pantoate ligase / CMP/dCMP kinase: CwatDRAFT_6150.

[Further reactions]
Chorismate <=> 4-Hydroxybenzoate. 4-Hydroxybenzoate + Pyruvate <=> Chorismate (R01302, EC 4.1.3.40). Catalysed by chorismate lyase: CwatDRAFT_6194.
4-Hydroxybenzoate + all-trans-Polyprenyl diphosphate => 4-Hydroxy-3-polyprenylbenzoate. all-trans-Polyprenyl diphosphate + 4-Hydroxybenzoate <=> 4-Hydroxy-3-polyprenylbenzoate + Diphosphate (R05000, EC 2.5.1.39). Catalysed by 4-hydroxybenzoate polyprenyltransferase: CwatDRAFT_5393.
Coproporphyrin III => Fe-coproporphyrin III. Fe-coproporphyrin III + 2 H+ <=> Coproporphyrin III + Fe2+ (R11329, EC 4.99.1.9). Catalysed by protoporphyrin/coproporphyrin ferrochelatase: CwatDRAFT_2281, CwatDRAFT_3000.
L-Kynurenine => 3-Hydroxy-L-kynurenine. L-Kynurenine + Oxygen + NADPH + H+ <=> 3-Hydroxy-L-kynurenine + NADP+ + H2O (R01960, EC 1.14.13.9). Catalysed by kynurenine 3-monooxygenase: CwatDRAFT_3879.
D-Fructose 6-phosphate => D-Mannose 6-phosphate. D-Mannose 6-phosphate <=> D-Fructose 6-phosphate (R00772, EC 5.3.1.8). Catalysed by mannose-6-phosphate isomerase: CwatDRAFT_1075, CwatDRAFT_6680.
7,8-Dihydroneopterin => 6-(Hydroxymethyl)-7,8-dihydropterin. 7,8-Dihydroneopterin <=> Glycolaldehyde + 6-(Hydroxymethyl)-7,8-dihydropterin (R03504, EC 4.1.2.25). Catalysed by 7,8-dihydroneopterin aldolase/epimerase/oxygenase: CwatDRAFT_4121.
6-(Hydroxymethyl)-7,8-dihydropterin => Dihydropteroate. 6-(Hydroxymethyl)-7,8-dihydropterin + 4-Aminobenzoate <=> Dihydropteroate + H2O (R03066, EC 2.5.1.15). Catalysed by dihydropteroate synthase: CwatDRAFT_1038.
6-Hydroxymethyl-7,8-dihydropterin diphosphate => Dihydropteroate. 6-Hydroxymethyl-7,8-dihydropterin diphosphate + 4-Aminobenzoate <=> Diphosphate + Dihydropteroate (R03067, EC 2.5.1.15). Catalysed by dihydropteroate synthase: CwatDRAFT_1038.
Dihydropteroate => Dihydrofolate. ATP + Dihydropteroate + L-Glutamate <=> ADP + Orthophosphate + Dihydrofolate (R02237, EC 6.3.2.12, 6.3.2.17). Catalysed by dihydrofolate synthase / folylpolyglutamate synthase: CwatDRAFT_4176.
UDP-glucose => UDP-glucuronate. UDP-glucose + H2O + 2 NAD+ <=> UDP-glucuronate + 2 NADH + 2 H+ (R00286, EC 1.1.1.22). Catalysed by UDPglucose 6-dehydrogenase: CwatDRAFT_0320.
3-Amino-2-oxopropyl phosphate => Pyridoxine phosphate. 3-Amino-2-oxopropyl phosphate + 1-Deoxy-D-xylulose 5-phosphate <=> Pyridoxine phosphate + Orthophosphate + 2 H2O (R05838, EC 2.6.99.2). Catalysed by pyridoxine 5-phosphate synthase: CwatDRAFT_3095.
Pyridoxine phosphate => Pyridoxal phosphate. Pyridoxine phosphate + Oxygen <=> Hydrogen peroxide + Pyridoxal phosphate (R00278, EC 1.4.3.5). Catalysed by pyridoxamine 5'-phosphate oxidase: CwatDRAFT_3351, CwatDRAFT_3602.
5-Amino-6-(1-D-ribitylamino)uracil => 5-Amino-5-(4-hydroxybenzyl)-6-(D-ribitylimino)-5,6-dihydrouracil. 5-Amino-6-(1-D-ribitylamino)uracil + L-Tyrosine + S-Adenosyl-L-methionine <=> 5-Amino-5-(4-hydroxybenzyl)-6-(D-ribitylimino)-5,6-dihydrouracil + Iminoglycine + L-Methionine + 5'-Deoxyadenosine (R12161, EC 2.5.1.147). Catalysed by 5-amino-6-(D-ribitylamino)uracil---L-tyrosine 4-hydroxyphenyl transferase: CwatDRAFT_4020.
5-Amino-5-(4-hydroxybenzyl)-6-(D-ribitylimino)-5,6-dihydrouracil => 7,8-Didemethyl-8-hydroxy-5-deazariboflavin. 5-Amino-5-(4-hydroxybenzyl)-6-(D-ribitylimino)-5,6-dihydrouracil + S-Adenosyl-L-methionine <=> 7,8-Didemethyl-8-hydroxy-5-deazariboflavin + Ammonia + L-Methionine + 5'-Deoxyadenosine (R12162, EC 4.3.1.32). Catalysed by 7,8-didemethyl-8-hydroxy-5-deazariboflavin synthase: CwatDRAFT_5446.
7,8-Diaminononanoate => Dethiobiotin. ATP + 7,8-Diaminononanoate + CO2 <=> ADP + Orthophosphate + Dethiobiotin (R03182, EC 6.3.3.3). Catalysed by dethiobiotin synthetase: CwatDRAFT_4596.
(2R)-O-Phospho-3-sulfolactate => (2R)-3-Sulfolactate. (2R)-O-Phospho-3-sulfolactate + H2O <=> (2R)-3-Sulfolactate + Orthophosphate (R05789, EC 3.1.3.71). Catalysed by 2-phosphosulfolactate phosphatase: CwatDRAFT_5038.
3-Aminopropanal => beta-Alanine. 3-Aminopropanal + NAD+ + H2O <=> beta-Alanine + NADH + H+ (R00904, EC 1.2.1.3). Catalysed by aldehyde dehydrogenase (NAD+): CwatDRAFT_0842, CwatDRAFT_1032.
gamma-L-Glutamyl-L-cysteine => Glutathione. ATP + gamma-L-Glutamyl-L-cysteine + Glycine <=> ADP + Orthophosphate + Glutathione (R00497, EC 6.3.2.3). Catalysed by glutathione synthase: CwatDRAFT_5226.
2-Methyl-6-solanyl-1,4-benzoquinol => Plastoquinol-9. S-Adenosyl-L-methionine + 2-Methyl-6-solanyl-1,4-benzoquinol <=> S-Adenosyl-L-homocysteine + Plastoquinol-9 (R10709, EC 2.1.1.295). Catalysed by MPBQ/MSBQ methyltransferase: CwatDRAFT_4775.
Chorismate => 4-Amino-4-deoxychorismate. Chorismate + L-Glutamine <=> 4-Amino-4-deoxychorismate + L-Glutamate (R01716, EC 2.6.1.85). Catalysed by para-aminobenzoate synthetase component I: CwatDRAFT_0487.
4-Amino-4-deoxychorismate => 4-Aminobenzoate. 4-Amino-4-deoxychorismate <=> 4-Aminobenzoate + Pyruvate (R05553, EC 4.1.3.38). Catalysed by 4-amino-4-deoxychorismate lyase: CwatDRAFT_4341.
Heme => Heme O. Heme + H2O + trans,trans-Farnesyl diphosphate <=> Heme O + Diphosphate (R07411, EC 2.5.1.141). Catalysed by heme o synthase: CwatDRAFT_6661.
Heme O => Heme A. Heme O + H2O + 2 Acceptor <=> Heme A + 2 Reduced acceptor (R07412, EC 1.17.99.9). Catalysed by heme a synthase: CwatDRAFT_6660.
GTP => 7,8-Dihydroneopterin 3'-triphosphate. GTP + H2O <=> 7,8-Dihydroneopterin 3'-triphosphate + Formate (R00424, EC 3.5.4.16). Catalysed by GTP cyclohydrolase IA: CwatDRAFT_1406, CwatDRAFT_4252, CwatDRAFT_5117.
7,8-Dihydroneopterin 3'-triphosphate => 6-Pyruvoyltetrahydropterin. 7,8-Dihydroneopterin 3'-triphosphate <=> 6-Pyruvoyltetrahydropterin + Triphosphate (R04286, EC 4.2.3.12). Catalysed by 6-pyruvoyltetrahydropterin/6-carboxytetrahydropterin synthase: CwatDRAFT_5084.
4-Methyl-5-(2-phosphooxyethyl)thiazole + 4-Amino-5-hydroxymethyl-2-methylpyrimidine diphosphate => Thiamin monophosphate. 4-Amino-5-hydroxymethyl-2-methylpyrimidine diphosphate + 4-Methyl-5-(2-phosphooxyethyl)thiazole <=> Diphosphate + Thiamin monophosphate (R03223, EC 2.5.1.3). Catalysed by thiamine-phosphate pyrophosphorylase: CwatDRAFT_3783.
NAD+ => NADP+. ATP + NAD+ <=> ADP + NADP+ (R00104, EC 2.7.1.23). Catalysed by NAD+ kinase: CwatDRAFT_0089, CwatDRAFT_4167.
Tetrahydrofolate <=> THF-L-glutamate. ATP + Tetrahydrofolate + L-Glutamate <=> ADP + Orthophosphate + THF-L-glutamate (R00942, EC 6.3.2.17). Catalysed by dihydrofolate synthase / folylpolyglutamate synthase: CwatDRAFT_4176.
UDP-glucuronate <=> UDP-D-galacturonate (R01385, EC 5.1.3.6). Catalysed by UDP-glucuronate 4-epimerase: CwatDRAFT_1082.
4-Amino-5-hydroxymethyl-2-methylpyrimidine => 4-Amino-2-methyl-5-(phosphooxymethyl)pyrimidine. ATP + 4-Amino-5-hydroxymethyl-2-methylpyrimidine <=> ADP + 4-Amino-2-methyl-5-(phosphooxymethyl)pyrimidine (R03471, EC 2.7.1.49). Catalysed by hydroxymethylpyrimidine/phosphomethylpyrimidine kinase: CwatDRAFT_0596.
Enzyme N6-(dihydrolipoyl)lysine <=> Enzyme N6-(lipoyl)lysine. Enzyme N6-(dihydrolipoyl)lysine + NAD+ <=> Enzyme N6-(lipoyl)lysine + NADH + H+ (R07618, EC 1.8.1.4). Catalysed by dihydrolipoyl dehydrogenase: CwatDRAFT_2494.
L-Methionine => S-Adenosyl-L-methionine. Orthophosphate + Diphosphate + S-Adenosyl-L-methionine <=> ATP + L-Methionine + H2O (R00177, EC 2.5.1.6). Catalysed by S-adenosylmethionine synthetase: CwatDRAFT_5852.
Nicotinate => Nicotinate D-ribonucleotide. Nicotinate D-ribonucleotide + Diphosphate + ADP + Orthophosphate <=> Nicotinate + 5-Phospho-alpha-D-ribose 1-diphosphate + ATP + H2O + H+ (R01724, EC 6.3.4.21). Catalysed by nicotinate phosphoribosyltransferase: CwatDRAFT_6468.
Cob(I)alamin => Cobamide coenzyme. ATP + Cob(I)alamin <=> Triphosphate + Cobamide coenzyme (R01492, EC 2.5.1.17). Catalysed by cob(I)alamin adenosyltransferase: CwatDRAFT_2248.
3-(4-Hydroxyphenyl)pyruvate => Homogentisate. 3-(4-Hydroxyphenyl)pyruvate + Oxygen <=> Homogentisate + CO2 (R02521, EC 1.13.11.27). Catalysed by 4-hydroxyphenylpyruvate dioxygenase: CwatDRAFT_4293.
L-Cysteine => [Enzyme]-S-sulfanylcysteine. [Enzyme]-cysteine + L-Cysteine <=> [Enzyme]-S-sulfanylcysteine + L-Alanine (R07460, EC 2.8.1.7). Catalysed by cysteine desulfurase: CwatDRAFT_1650, CwatDRAFT_2177, CwatDRAFT_3817.
Octanoic acid => [Lipoyl-carrier protein E2]-N6-octanoyl-L-lysine. ATP + Octanoic acid + Lipoyl-carrier protein E2 <=> [Lipoyl-carrier protein E2]-N6-octanoyl-L-lysine + AMP + Diphosphate (R12429, EC 6.3.1.20). Catalysed by lipoate---protein ligase: CwatDRAFT_4539.
THF-polyglutamate <=> THF-polyglutamate. ATP + THF-polyglutamate(n) + L-Glutamate <=> ADP + Orthophosphate + THF-polyglutamate(n+1) (R04241, EC 6.3.2.17). Catalysed by dihydrofolate synthase / folylpolyglutamate synthase: CwatDRAFT_4176.

[Other genes on the map]
CwatDRAFT_1977: 7,8-Dihydro-6-hydroxymethylpterin-pyrophosphokinase, HPPK [K00950; EC 2.7.6.3]

[Modules complete in this genome]
Tocopherol/tocotorienol biosynthesis, homogentisate + phytyl/geranylgeranyl-PP => tocopherol/tocotorienol (M00112)
Adenine ribonucleotide biosynthesis, IMP => ADP,ATP (M00049)
NAD biosynthesis, aspartate => quinolinate => NAD (M00115)
Coenzyme A biosynthesis, pantothenate => CoA (M00120)
Pimeloyl-ACP biosynthesis, BioC-BioH pathway, malonyl-ACP => pimeloyl-ACP (M00572)
Lipoic acid biosynthesis, plants and bacteria, octanoyl-ACP => dihydrolipoyl-E2/H (M00881)
Molybdenum cofactor biosynthesis, GTP => molybdenum cofactor (M00880)
Biotin biosynthesis, BioU pathway, pimeloyl-ACP/CoA => biotin (M00950)
